Cardiolipin Biosynthesis CL(i-13:0/i-18:0/a-21:0/23:0) (SMP0463148)

Organism: Homo sapiens
Category: Metabolite Pathway / Metabolic

Description:
Cardiolipin (CL) is an important component of the inner mitochondrial membrane where it constitutes about 20% of the total lipid composition. It is essential for the optimal function of numerous enzymes that are involved in mitochondrial energy metabolism (Wikipedia). Cardiolipin biosynthesis occurs mainly in the mitochondria, but there also exists an alternative synthesis route for CDP-diacylglycerol that takes place in the endoplasmic reticulum. This second route may supplement this pathway. All membrane-localized enzymes are coloured dark green in the image. First, dihydroxyacetone phosphate (or glycerone phosphate) from glycolysis is used by the cytosolic enzyme glycerol-3-phosphate dehydrogenase [NAD(+)] to synthesize sn-glycerol 3-phosphate. Second, the mitochondrial outer membrane enzyme glycerol-3-phosphate acyltransferase esterifies an acyl-group to the sn-1 position of sn-glycerol 3-phosphate to form 1-acyl-sn-glycerol 3-phosphate (lysophosphatidic acid or LPA). Third, the enzyme 1-acyl-sn-glycerol-3-phosphate acyltransferase converts LPA into phosphatidic acid (PA or 1,2-diacyl-sn-glycerol 3-phosphate) by esterifying an acyl-group to the sn-2 position of the glycerol backbone. PA is then transferred to the inner mitochondrial membrane to continue cardiolipin synthesis. Fourth, magnesium-dependent phosphatidate cytidylyltransferase catalyzes the conversion of PA into CDP-diacylglycerol. Fifth, CDP-diacylglycerol--glycerol-3-phosphate 3-phosphatidyltransferase synthesizes phosphatidylglycerophosphate (PGP). Sixth, phosphatidylglycerophosphatase and protein-tyrosine phosphatase dephosphorylates PGP to form phosphatidylglycerol (PG). Last, cardiolipin synthase catalyzes the synthesis of cardiolipin by transferring a phosphatidyl group from a second CDP-diacylglycerol to PG. It requires a divalent metal cation cofactor.

References:
PMID 16678169, PMID 22409430, PMID 18238778, PMID 16460752, PMID 24549054, PMID 7772607, PMID 14702039, PMID 17974005